One subsystem of AGORA 1.03 Aeromonas media WS, a genome-scale metabolic model of Aeromonas media WS: 15 reactions and 23 genes.

reaction | equation | compartment | EC | gene rule | PMID
Phosphoacetylglucosamine Mutase | N-acetyl-D-glucosamine 6-phosphate(2-) ⇌ N-Acetyl-D-glucosamine 1-phosphate | cytosol | 5.4.2.3 | g.239700.CDS.2273 | -
UDP-N-Acetylglucosamine Diphosphorylase | N-Acetyl-D-glucosamine 1-phosphate + H+ + UTP → Diphosphate + UDP-N-acetyl-alpha-D-glucosamine(2-) | cytosol | 2.7.7.23 | (g.239700.CDS.2982 and g.239700.CDS.2982) or (g.239700.CDS.159 or g.239700.CDS.3202 or g.239700.CDS.2802) | -
UDP-N-acetylglucosamine 2-epimerase | UDP-N-acetyl-alpha-D-glucosamine(2-) ⇌ UDP-N-acetyl-D-mannosamine | cytosol | 5.1.3.14 | g.239700.CDS.3853 | -
UDP-N-acetyl-D-glucosamine 2-epimerase (Hydrolysis) | H2O + UDP-N-acetyl-alpha-D-glucosamine(2-) ⇌ N-acetyl-D-mannosamine + H+ + UDP | cytosol | 3.2.1.183, 5.1.3.14, 5.1.3.7 | g.239700.CDS.3853 | -
N-acetylneuraminate synthase | N-acetyl-D-mannosamine + H2O + Phosphoenolpyruvate → N-acetylneuraminate + phosphate | cytosol | - | g.239700.CDS.1688 | -
CMP Sialic Acid Synthase | N-acetylneuraminate + CTP → CMP-N-acetyl-beta-neuraminate(2-) + Diphosphate | cytosol | - | g.239700.CDS.1158 or g.239700.CDS.1638 | -
UDP-N-Acetylglucosamine 4-Epimerase | UDP-N-acetyl-alpha-D-glucosamine(2-) ⇌ UDP-N-acetyl-D-galactosamine(2-) | cytosol | 5.1.3.2, 5.1.3.7 | g.239700.CDS.749 or g.239700.CDS.4009 or g.239700.CDS.4102 or g.239700.CDS.3038 | -
UDP-N-acetylglucosamine acyltransferase | (R)-3-Hydroxytetradecanoyl-[acyl-carrier protein] + UDP-N-acetyl-alpha-D-glucosamine(2-) ⇌ acyl carrier protein + UDP-3-O-(3-hydroxytetradecanoyl)-N-acetylglucosamine | cytosol | 2.3.1.129 | g.239700.CDS.781 | -
UDP-N-acetylglucosamine 1-carboxyvinyltransferase (EC 2.5.1.7) | Phosphoenolpyruvate + UDP-N-acetyl-alpha-D-glucosamine(2-) ⇌ phosphate + UDP-N-acetyl-3-O-(1-carboxyvinyl)-D-glucosamine | cytosol | 2.5.1.7 | g.239700.CDS.1902 | -
N-Acetylglucosamine-6-Phosphate Deacetylase | N-acetyl-D-glucosamine 6-phosphate(2-) + H2O → acetate + D-Glucosamine 6-phosphate | cytosol | 3.5.1.25 | g.239700.CDS.1502 | -
Glucosamine-6-Phosphate Deaminase | D-Glucosamine 6-phosphate + H2O → D-Fructose 6-phosphate + Ammonium | cytosol | 3.5.99.6 | g.239700.CDS.1610 | -
Glutamine-Fructose-6-Phosphate Transaminase | D-Fructose 6-phosphate + L-glutamine → D-Glucosamine 6-phosphate + L-glutamate(1-) | cytosol | 2.6.1.16 | g.239700.CDS.4027 | -
Hexosaminidase | N,N-diacetylchitobiose + H2O ⇌ 2 N-acetyl-D-glucosamine | cytosol | 3.2.1.52 | g.239700.CDS.3777 or g.239700.CDS.928 or g.239700.CDS.1837 | -
CDPglucose 4,6-hydro-lyase | CDPglucose → CDP-4-dehydro-6-deoxy-D-glucose + H2O | cytosol | - | g.239700.CDS.1912 | -
Hexokinase (D-Glucosamine:ATP) | ATP + D-Glucosamine → ADP + D-Glucosamine 6-phosphate + H+ | cytosol | 2.7.1.1, 2.7.1.8 | g.239700.CDS.2664 | -

Genes: g.239700.CDS.2273, g.239700.CDS.1688, g.239700.CDS.1502, g.239700.CDS.3777, g.239700.CDS.928, g.239700.CDS.1837, g.239700.CDS.1912, g.239700.CDS.1158, g.239700.CDS.1638, g.239700.CDS.1610, g.239700.CDS.4027, g.239700.CDS.2664, g.239700.CDS.3853, g.239700.CDS.749, g.239700.CDS.4009, g.239700.CDS.4102, g.239700.CDS.3038, g.239700.CDS.781, g.239700.CDS.1902, g.239700.CDS.2982, g.239700.CDS.159, g.239700.CDS.3202, g.239700.CDS.2802

Subsystem: Aminosugar metabolism